Cardiolipin Biosynthesis CL(16:1(9Z)/16:0/16:1(9Z)/20:3(11Z,14Z,17Z)) (SMP0209567)

Organism: Homo sapiens
Category: Metabolite Pathway / Metabolic

Description:
Cardiolipin (CL) is an important component of the inner mitochondrial membrane where it constitutes about 20% of the total lipid composition. It is essential for the optimal function of numerous enzymes that are involved in mitochondrial energy metabolism (Wikipedia). Cardiolipin biosynthesis occurs mainly in the mitochondria, but there also exists an alternative synthesis route for CDP-diacylglycerol that takes place in the endoplasmic reticulum. This second route may supplement this pathway. All membrane-localized enzymes are coloured dark green in the image. First, dihydroxyacetone phosphate (or glycerone phosphate) from glycolysis is used by the cytosolic enzyme glycerol-3-phosphate dehydrogenase [NAD(+)] to synthesize sn-glycerol 3-phosphate. Second, the mitochondrial outer membrane enzyme glycerol-3-phosphate acyltransferase esterifies an acyl-group to the sn-1 position of sn-glycerol 3-phosphate to form 1-acyl-sn-glycerol 3-phosphate (lysophosphatidic acid or LPA). Third, the enzyme 1-acyl-sn-glycerol-3-phosphate acyltransferase converts LPA into phosphatidic acid (PA or 1,2-diacyl-sn-glycerol 3-phosphate) by esterifying an acyl-group to the sn-2 position of the glycerol backbone. PA is then transferred to the inner mitochondrial membrane to continue cardiolipin synthesis. Fourth, magnesium-dependent phosphatidate cytidylyltransferase catalyzes the conversion of PA into CDP-diacylglycerol. Fifth, CDP-diacylglycerol--glycerol-3-phosphate 3-phosphatidyltransferase synthesizes phosphatidylglycerophosphate (PGP). Sixth, phosphatidylglycerophosphatase and protein-tyrosine phosphatase dephosphorylates PGP to form phosphatidylglycerol (PG). Last, cardiolipin synthase catalyzes the synthesis of cardiolipin by transferring a phosphatidyl group from a second CDP-diacylglycerol to PG. It requires a divalent metal cation cofactor.

Reactions among these elements:
1. Cytidine triphosphate + PA(16:1(9Z)/16:0) => Pyrophosphate + CDP-DG(16:1(9Z)/16:0); enzyme: Phosphatidate cytidylyltransferase 2 (CDS2)
2. Dihydroxyacetone phosphate + NADH => Glycerol 3-phosphate + NAD; enzyme: Glycerol-3-phosphate dehydrogenase [NAD(+)], cytoplasmic (GPD1)
3. CDP-DG(16:1(9Z)/16:0) + Glycerol 3-phosphate => PGP(16:1(9Z)/16:0) + Cytidine monophosphate; enzyme: CDP-diacylglycerol--glycerol-3-phosphate 3-phosphatidyltransferase, mitochondrial (PGS1)

Proteins:
Glycerol-3-phosphate dehydrogenase [NAD(+)], cytoplasmic (GPD1, P21695); 1-Acyl-sn-glycerol-3-phosphate acyltransferase epsilon (AGPAT5, Q9NUQ2); Phosphatidate cytidylyltransferase 2 (CDS2, O95674); CDP-diacylglycerol--glycerol-3-phosphate 3-phosphatidyltransferase, mitochondrial (PGS1, Q32NB8); Phosphatidylglycerophosphatase and protein-tyrosine phosphatase 1 (PTPMT1, Q8WUK0); Cardiolipin synthase (CRLS1, Q9UJA2); Glycerol-3-phosphate acyltransferase

Genes in the diagram:
GPAM

Metabolites:
CDP-DG(16:1(9Z)/16:0); Coenzyme A; Cytidine monophosphate; Cytidine triphosphate; Dihydroxyacetone phosphate; Glycerol 3-phosphate; Hydrogen Ion; LysoPA(16:1(9Z)/0:0); NAD; NADH; PA(16:1(9Z)/16:0); PG(16:0/16:0); PGP(16:1(9Z)/16:0); Phosphate; Pyrophosphate; Water

References:
PMID 16678169, PMID 21173190, PMID 22409430, PMID 16460752, PMID 24549054, PMID 7772607, PMID 14702039, PMID 17974005